# Biosynthesis of amino acids - Streptomyces glaucescens
KEGG pathway sgu01230
Organism: Streptomyces glaucescens (Prokaryotes > Bacteria > Actinomycetota > Streptomyces)
Projected from a reference pathway through KEGG orthologs, so not all of it need apply to this organism.
Class: Pathway map

[Valine/isoleucine biosynthesis, pyruvate => valine / 2-oxobutanoate => isoleucine (module M00019, complete in this genome)]
1) Pyruvate => (S)-2-Acetolactate. (S)-2-Acetolactate + CO2 <=> 2 Pyruvate (R00226, EC 2.2.1.6). Catalysed by acetolactate synthase I/II/III large subunit: SGLAU_12620, ilvB (SGLAU_23675); acetolactate synthase I/III small subunit: ilvH (SGLAU_23680).
2) (S)-2-Acetolactate <=> 3-Hydroxy-3-methyl-2-oxobutanoic acid (R05071, EC 1.1.1.86). Catalysed by ketol-acid reductoisomerase: ilvC (SGLAU_23685).
3) 3-Hydroxy-3-methyl-2-oxobutanoic acid => (R)-2,3-Dihydroxy-3-methylbutanoate. (R)-2,3-Dihydroxy-3-methylbutanoate + NADP+ <=> 3-Hydroxy-3-methyl-2-oxobutanoic acid + NADPH + H+ (R04440, EC 1.1.1.86). Catalysed by ketol-acid reductoisomerase: ilvC.
Alternative to steps 2-3: (S)-2-Acetolactate => (R)-2,3-Dihydroxy-3-methylbutanoate. (R)-2,3-Dihydroxy-3-methylbutanoate + NADP+ <=> (S)-2-Acetolactate + NADPH + H+ (R04439, EC 1.1.1.86). Catalysed by ketol-acid reductoisomerase: ilvC.
4) (R)-2,3-Dihydroxy-3-methylbutanoate => 3-Methyl-2-oxobutanoic acid. (R)-2,3-Dihydroxy-3-methylbutanoate <=> 3-Methyl-2-oxobutanoic acid + H2O (R04441, EC 4.2.1.9). Catalysed by dihydroxy-acid dehydratase: ilvD (SGLAU_19035).
5) 3-Methyl-2-oxobutanoic acid <=> L-Valine. L-Valine + 2-Oxoglutarate <=> 3-Methyl-2-oxobutanoic acid + L-Glutamate (R01214, EC 2.6.1.42). Catalysed by branched-chain amino acid aminotransferase: SGLAU_06285, ilvE (SGLAU_23730).
6) New starting compound: 2-Oxobutanoate => (S)-2-Aceto-2-hydroxybutanoate. Pyruvate + 2-Oxobutanoate <=> (S)-2-Aceto-2-hydroxybutanoate + CO2 (R08648, EC 2.2.1.6). Catalysed by acetolactate synthase I/II/III large subunit: SGLAU_12620, ilvB; acetolactate synthase I/III small subunit: ilvH.
7) (S)-2-Aceto-2-hydroxybutanoate <=> (R)-3-Hydroxy-3-methyl-2-oxopentanoate (R05069, EC 1.1.1.86). Catalysed by ketol-acid reductoisomerase: ilvC.
8) (R)-3-Hydroxy-3-methyl-2-oxopentanoate => (R)-2,3-Dihydroxy-3-methylpentanoate. (R)-2,3-Dihydroxy-3-methylpentanoate + NADP+ <=> (R)-3-Hydroxy-3-methyl-2-oxopentanoate + NADPH + H+ (R05068, EC 1.1.1.86). Catalysed by ketol-acid reductoisomerase: ilvC.
9) (R)-2,3-Dihydroxy-3-methylpentanoate => (S)-3-Methyl-2-oxopentanoic acid. (R)-2,3-Dihydroxy-3-methylpentanoate <=> (S)-3-Methyl-2-oxopentanoic acid + H2O (R05070, EC 4.2.1.9). Catalysed by dihydroxy-acid dehydratase: ilvD.
10) (S)-3-Methyl-2-oxopentanoic acid <=> L-Isoleucine. L-Isoleucine + 2-Oxoglutarate <=> (S)-3-Methyl-2-oxopentanoic acid + L-Glutamate (R02199, EC 2.6.1.42). Catalysed by branched-chain amino acid aminotransferase: SGLAU_06285, ilvE.

[Lysine biosynthesis, succinyl-DAP pathway, aspartate => lysine (module M00016, complete in this genome)]
1) L-Aspartate => 4-Phospho-L-aspartate. ATP + L-Aspartate <=> ADP + 4-Phospho-L-aspartate (R00480, EC 2.7.2.4). Catalysed by aspartate kinase: SGLAU_07125, ask (SGLAU_18310).
2) 4-Phospho-L-aspartate => L-Aspartate 4-semialdehyde. L-Aspartate 4-semialdehyde + Orthophosphate + NADP+ <=> 4-Phospho-L-aspartate + NADPH + H+ (R02291, EC 1.2.1.11). Catalysed by aspartate-semialdehyde dehydrogenase: asd1 (SGLAU_07130), asd2 (SGLAU_12085), SGLAU_18315.
3) L-Aspartate 4-semialdehyde => (2S,4S)-4-Hydroxy-2,3,4,5-tetrahydrodipicolinate. L-Aspartate 4-semialdehyde + Pyruvate <=> (2S,4S)-4-Hydroxy-2,3,4,5-tetrahydrodipicolinate + H2O (R10147, EC 4.3.3.7). Catalysed by 4-hydroxy-tetrahydrodipicolinate synthase: SGLAU_00560, SGLAU_08470, dapA1 (SGLAU_08555), dapA2 (SGLAU_24725).
4) (2S,4S)-4-Hydroxy-2,3,4,5-tetrahydrodipicolinate => 2,3,4,5-Tetrahydrodipicolinate. 2,3,4,5-Tetrahydrodipicolinate + NAD+ + H2O <=> (2S,4S)-4-Hydroxy-2,3,4,5-tetrahydrodipicolinate + NADH + H+ (R04198, EC 1.17.1.8). Catalysed by 4-hydroxy-tetrahydrodipicolinate reductase: dapB (SGLAU_24700). Alternatively: 2,3,4,5-Tetrahydrodipicolinate + NADP+ + H2O <=> (2S,4S)-4-Hydroxy-2,3,4,5-tetrahydrodipicolinate + NADPH + H+ (R04199, EC 1.17.1.8). Catalysed by 4-hydroxy-tetrahydrodipicolinate reductase: dapB.
5) 2,3,4,5-Tetrahydrodipicolinate => N-Succinyl-2-L-amino-6-oxoheptanedioate. Succinyl-CoA + 2,3,4,5-Tetrahydrodipicolinate + H2O <=> CoA + N-Succinyl-2-L-amino-6-oxoheptanedioate (R04365, EC 2.3.1.117). Catalysed by 2,3,4,5-tetrahydropyridine-2,6-dicarboxylate N-succinyltransferase: dapD (SGLAU_08565).
6) N-Succinyl-2-L-amino-6-oxoheptanedioate => N-Succinyl-LL-2,6-diaminoheptanedioate. N-Succinyl-LL-2,6-diaminoheptanedioate + 2-Oxoglutarate <=> N-Succinyl-2-L-amino-6-oxoheptanedioate + L-Glutamate (R04475, EC 2.6.1.17). Catalysed by acetylornithine/N-succinyldiaminopimelate aminotransferase: argD (SGLAU_06485); N-succinyldiaminopimelate aminotransferase: dapC (SGLAU_18135).
7) N-Succinyl-LL-2,6-diaminoheptanedioate => LL-2,6-Diaminoheptanedioate. N-Succinyl-LL-2,6-diaminoheptanedioate + H2O <=> Succinate + LL-2,6-Diaminoheptanedioate (R02734, EC 3.5.1.18). Catalysed by succinyl-diaminopimelate desuccinylase: dapE (SGLAU_22010).
8) LL-2,6-Diaminoheptanedioate <=> meso-2,6-Diaminoheptanedioate (R02735, EC 5.1.1.7). Catalysed by diaminopimelate epimerase: dapF (SGLAU_24965).
9) meso-2,6-Diaminoheptanedioate => L-Lysine. meso-2,6-Diaminoheptanedioate <=> L-Lysine + CO2 (R00451, EC 4.1.1.20). Catalysed by diaminopimelate decarboxylase: SGLAU_13975, lysA (SGLAU_22950).

[Histidine biosynthesis, PRPP => histidine (module M00026, complete in this genome)]
1) 5-Phospho-alpha-D-ribose 1-diphosphate => 1-(5-Phospho-D-ribosyl)-ATP. 1-(5-Phospho-D-ribosyl)-ATP + Diphosphate <=> ATP + 5-Phospho-alpha-D-ribose 1-diphosphate (R01071, EC 2.4.2.17). Catalysed by ATP phosphoribosyltransferase: hisG (SGLAU_05790).
2) 1-(5-Phospho-D-ribosyl)-ATP => Phosphoribosyl-AMP. 1-(5-Phospho-D-ribosyl)-ATP + H2O <=> Phosphoribosyl-AMP + Diphosphate (R04035, EC 3.6.1.31). Catalysed by phosphoribosyl-ATP pyrophosphohydrolase: hisE (SGLAU_05795).
3) Phosphoribosyl-AMP => 5-(5-Phospho-D-ribosylaminoformimino)-1-(5-phosphoribosyl)-imidazole-4-carboxamide. Phosphoribosyl-AMP + H2O <=> 5-(5-Phospho-D-ribosylaminoformimino)-1-(5-phosphoribosyl)-imidazole-4-carboxamide (R04037, EC 3.5.4.19). Catalysed by phosphoribosyl-AMP cyclohydrolase: hisI (SGLAU_09270).
4) 5-(5-Phospho-D-ribosylaminoformimino)-1-(5-phosphoribosyl)-imidazole-4-carboxamide <=> N-(5'-Phospho-D-1'-ribulosylformimino)-5-amino-1-(5''-phospho-D-ribosyl)-4-imidazolecarboxamide (R04640, EC 5.3.1.16). Catalysed by phosphoribosyl isomerase A: priA (SGLAU_09290).
5) N-(5'-Phospho-D-1'-ribulosylformimino)-5-amino-1-(5''-phospho-D-ribosyl)-4-imidazolecarboxamide => D-erythro-1-(Imidazol-4-yl)glycerol 3-phosphate. N-(5'-Phospho-D-1'-ribulosylformimino)-5-amino-1-(5''-phospho-D-ribosyl)-4-imidazolecarboxamide + L-Glutamine <=> D-erythro-1-(Imidazol-4-yl)glycerol 3-phosphate + 1-(5'-Phosphoribosyl)-5-amino-4-imidazolecarboxamide + L-Glutamate (R04558, EC 4.3.2.10). Catalysed by imidazole glycerol-phosphate synthase subunit HisF: hisF (SGLAU_09280); imidazole glycerol-phosphate synthase subunit HisH: hisH (SGLAU_09295).
6) D-erythro-1-(Imidazol-4-yl)glycerol 3-phosphate => 3-(Imidazol-4-yl)-2-oxopropyl phosphate. D-erythro-1-(Imidazol-4-yl)glycerol 3-phosphate <=> 3-(Imidazol-4-yl)-2-oxopropyl phosphate + H2O (R03457, EC 4.2.1.19). Catalysed by imidazoleglycerol-phosphate dehydratase: hisB (SGLAU_09305).
7) 3-(Imidazol-4-yl)-2-oxopropyl phosphate => L-Histidinol phosphate. L-Histidinol phosphate + 2-Oxoglutarate <=> 3-(Imidazol-4-yl)-2-oxopropyl phosphate + L-Glutamate (R03243, EC 2.6.1.9). Catalysed by histidinol-phosphate aminotransferase: SGLAU_08290, hisC (SGLAU_09310), pat (SGLAU_16765).
8) L-Histidinol phosphate => L-Histidinol. L-Histidinol phosphate + H2O <=> L-Histidinol + Orthophosphate (R03013, EC 3.1.3.15). Catalysed by histidinol-phosphatase: hisN (SGLAU_22390).
9) L-Histidinol => L-Histidinal. L-Histidinol + NAD+ <=> L-Histidinal + NADH + H+ (R03012, EC 1.1.1.23). Catalysed by histidinol dehydrogenase: hisD (SGLAU_09315).
10) L-Histidinal => L-Histidine. L-Histidinal + H2O + NAD+ <=> L-Histidine + NADH + H+ (R01163, EC 1.1.1.23). Catalysed by histidinol dehydrogenase: hisD.

[Glycolysis, core module involving three-carbon compounds (module M00002, complete in this genome)]
1) Glycerone phosphate <=> D-Glyceraldehyde 3-phosphate. D-Glyceraldehyde 3-phosphate <=> Glycerone phosphate (R01015, EC 5.3.1.1). Catalysed by triosephosphate isomerase (TIM): tpiA (SGLAU_08730).
2) D-Glyceraldehyde 3-phosphate <=> 3-Phospho-D-glyceroyl phosphate. D-Glyceraldehyde 3-phosphate + Orthophosphate + NAD+ <=> 3-Phospho-D-glyceroyl phosphate + NADH + H+ (R01061, EC 1.2.1.12). Catalysed by glyceraldehyde 3-phosphate dehydrogenase (phosphorylating): SGLAU_03820, gap1 (SGLAU_08740), gap2 (SGLAU_10740).
3) 3-Phospho-D-glyceroyl phosphate <=> 3-Phospho-D-glycerate. ATP + 3-Phospho-D-glycerate <=> ADP + 3-Phospho-D-glyceroyl phosphate (R01512, EC 2.7.2.3). Catalysed by phosphoglycerate kinase: pgk (SGLAU_08735).
4) 3-Phospho-D-glycerate <=> 2-Phospho-D-glycerate. 2-Phospho-D-glycerate <=> 3-Phospho-D-glycerate (R01518, EC 5.4.2.11). Catalysed by 2,3-bisphosphoglycerate-dependent phosphoglycerate mutase: gpmA (SGLAU_15700).
5) 2-Phospho-D-glycerate <=> Phosphoenolpyruvate. 2-Phospho-D-glycerate <=> Phosphoenolpyruvate + H2O (R00658, EC 4.2.1.11). Catalysed by enolase 1/2/3: eno1 (SGLAU_14100).
6) Phosphoenolpyruvate => Pyruvate. ATP + Pyruvate <=> ADP + Phosphoenolpyruvate (R00200, EC 2.7.1.40). Catalysed by pyruvate kinase: pyk1 (SGLAU_09110), pyk2 (SGLAU_23300).

[Threonine biosynthesis, aspartate => homoserine => threonine (module M00018, complete in this genome)]
1) L-Aspartate => 4-Phospho-L-aspartate. Reaction R00480 (SGLAU_07125, ask), as in step 1 of module M00016.
2) 4-Phospho-L-aspartate => L-Aspartate 4-semialdehyde. Reaction R02291 (asd1, asd2, SGLAU_18315), as in step 2 of module M00016.
3) L-Aspartate 4-semialdehyde => L-Homoserine. L-Homoserine + NAD+ <=> L-Aspartate 4-semialdehyde + NADH + H+ (R01773, EC 1.1.1.3). Catalysed by homoserine dehydrogenase: hom (SGLAU_22955). Alternatively: L-Homoserine + NADP+ <=> L-Aspartate 4-semialdehyde + NADPH + H+ (R01775, EC 1.1.1.3). Catalysed by homoserine dehydrogenase: hom.
4) L-Homoserine => O-Phospho-L-homoserine. ATP + L-Homoserine <=> ADP + O-Phospho-L-homoserine (R01771, EC 2.7.1.39). Catalysed by homoserine kinase: thrB (SGLAU_22965).
5) O-Phospho-L-homoserine => L-Threonine. O-Phospho-L-homoserine + H2O <=> L-Threonine + Orthophosphate (R01466, EC 4.2.3.1). Catalysed by threonine synthase: SGLAU_15425, thrC (SGLAU_22960).

[Ornithine biosynthesis, glutamate => ornithine (module M00028, complete in this genome)]
1) L-Glutamate => N-Acetyl-L-glutamate. Acetyl-CoA + L-Glutamate <=> CoA + N-Acetyl-L-glutamate (R00259, EC 2.3.1.1). Catalysed by amino-acid N-acetyltransferase: argA (SGLAU_18925); glutamate N-acetyltransferase / amino-acid N-acetyltransferase: argJ (SGLAU_06495); N-acetylglutamate synthase: SGLAU_21985.
2) N-Acetyl-L-glutamate => N-Acetyl-L-glutamate 5-phosphate. ATP + N-Acetyl-L-glutamate <=> ADP + N-Acetyl-L-glutamate 5-phosphate (R02649, EC 2.7.2.8). Catalysed by acetylglutamate kinase: argB (SGLAU_06490), SGLAU_17290.
3) N-Acetyl-L-glutamate 5-phosphate => N-Acetyl-L-glutamate 5-semialdehyde. N-Acetyl-L-glutamate 5-semialdehyde + Orthophosphate + NADP+ <=> N-Acetyl-L-glutamate 5-phosphate + NADPH + H+ (R03443, EC 1.2.1.38). Catalysed by N-acetyl-gamma-glutamyl-phosphate reductase: argC (SGLAU_06500).
4) N-Acetyl-L-glutamate 5-semialdehyde => N-Acetylornithine. N-Acetylornithine + 2-Oxoglutarate <=> N-Acetyl-L-glutamate 5-semialdehyde + L-Glutamate (R02283, EC 2.6.1.11). Catalysed by acetylornithine/N-succinyldiaminopimelate aminotransferase: argD.
5) N-Acetylornithine => L-Ornithine. N-Acetylornithine + L-Glutamate <=> L-Ornithine + N-Acetyl-L-glutamate (R02282, EC 2.3.1.35). Catalysed by glutamate N-acetyltransferase / amino-acid N-acetyltransferase: argJ.

[Pentose phosphate pathway, non-oxidative phase, fructose-6P => ribose-5P (module M00007, complete in this genome)]
1) D-Fructose 6-phosphate + D-Glyceraldehyde 3-phosphate <=> D-Erythrose 4-phosphate + D-Xylulose 5-phosphate (R01067, EC 2.2.1.1). Catalysed by transketolase: tkt1 (SGLAU_08645), SGLAU_17295, tkt2 (SGLAU_17300), tkt3 (SGLAU_27355), tkt4 (SGLAU_27940).
2) D-Erythrose 4-phosphate + D-Fructose 6-phosphate <=> Sedoheptulose 7-phosphate + D-Glyceraldehyde 3-phosphate. Sedoheptulose 7-phosphate + D-Glyceraldehyde 3-phosphate <=> D-Erythrose 4-phosphate + D-Fructose 6-phosphate (R08575, EC 2.2.1.2). Catalysed by transaldolase: tal2 (SGLAU_08650), SGLAU_17205, tal1 (SGLAU_27935).
3) Sedoheptulose 7-phosphate + D-Glyceraldehyde 3-phosphate <=> D-Ribose 5-phosphate + D-Xylulose 5-phosphate (R01641, EC 2.2.1.1). Catalysed by transketolase: tkt1, SGLAU_17295, tkt2, tkt3, tkt4.
4) D-Xylulose 5-phosphate <=> D-Ribulose 5-phosphate. D-Ribulose 5-phosphate <=> D-Xylulose 5-phosphate (R01529, EC 5.1.3.1). Catalysed by ribulose-phosphate 3-epimerase: rpe (SGLAU_05900).
5) D-Ribulose 5-phosphate <=> D-Ribose 5-phosphate. D-Ribose 5-phosphate <=> D-Ribulose 5-phosphate (R01056, EC 5.3.1.6). Catalysed by ribose 5-phosphate isomerase B: SGLAU_03010, rpiB (SGLAU_11990).

[Serine biosynthesis, glycerate-3P => serine (module M00020, complete in this genome)]
1) 3-Phospho-D-glycerate <=> 3-Phosphonooxypyruvate. 3-Phospho-D-glycerate + NAD+ <=> 3-Phosphonooxypyruvate + NADH + H+ (R01513, EC 1.1.1.95). Catalysed by D-3-phosphoglycerate dehydrogenase / 2-oxoglutarate reductase: serA (SGLAU_23690).
2) 3-Phosphonooxypyruvate <=> O-Phospho-L-serine. O-Phospho-L-serine + 2-Oxoglutarate <=> 3-Phosphonooxypyruvate + L-Glutamate (R04173, EC 2.6.1.52). Catalysed by phosphoserine aminotransferase: serC (SGLAU_15160).
3) O-Phospho-L-serine => L-Serine. O-Phospho-L-serine + H2O <=> L-Serine + Orthophosphate (R00582, EC 3.1.3.3). Catalysed by phosphoserine phosphatase: serB (SGLAU_08005).

[Citrate cycle, first carbon oxidation, oxaloacetate => 2-oxoglutarate (module M00010, complete in this genome)]
1) Oxaloacetate + Acetyl-CoA => Citrate. Citrate + CoA <=> Acetyl-CoA + H2O + Oxaloacetate (R00351, EC 2.3.3.1). Catalysed by citrate synthase: gltA2 (SGLAU_12490), citA (SGLAU_15090).
2) Citrate => Isocitrate. Citrate <=> cis-Aconitate + H2O (R01325, EC 4.2.1.3). Catalysed by aconitate hydratase: SGLAU_25705. Then: Isocitrate <=> cis-Aconitate + H2O (R01900, EC 4.2.1.3). Catalysed by aconitate hydratase: SGLAU_25705. Alternatively: Citrate <=> Isocitrate (R01324, EC 4.2.1.3). Catalysed by aconitate hydratase: SGLAU_25705.
3) Isocitrate => 2-Oxoglutarate. Isocitrate + NADP+ <=> Oxalosuccinate + NADPH + H+ (R01899, EC 1.1.1.42). Catalysed by isocitrate dehydrogenase: SGLAU_28745. Then: Oxalosuccinate <=> 2-Oxoglutarate + CO2 (R00268, EC 1.1.1.42). Catalysed by isocitrate dehydrogenase: SGLAU_28745. Alternatively: Isocitrate + NADP+ <=> 2-Oxoglutarate + CO2 + NADPH + H+ (R00267, EC 1.1.1.42). Catalysed by isocitrate dehydrogenase: SGLAU_28745.

[Proline biosynthesis, glutamate => proline (module M00015, complete in this genome)]
1) L-Glutamate => L-Glutamyl 5-phosphate. ATP + L-Glutamate <=> ADP + L-Glutamyl 5-phosphate (R00239, EC 2.7.2.11). Catalysed by glutamate 5-kinase: proB (SGLAU_11835).
2) L-Glutamyl 5-phosphate => L-Glutamate 5-semialdehyde. L-Glutamate 5-semialdehyde + Orthophosphate + NADP+ <=> L-Glutamyl 5-phosphate + NADPH + H+ (R03313, EC 1.2.1.41). Catalysed by glutamate-5-semialdehyde dehydrogenase: proA (SGLAU_11825).
3) L-Glutamate 5-semialdehyde => (S)-1-Pyrroline-5-carboxylate. L-Glutamate 5-semialdehyde <=> (S)-1-Pyrroline-5-carboxylate + H2O (R03314). Non-enzymatic.
4) (S)-1-Pyrroline-5-carboxylate => L-Proline. L-Proline + NADP+ <=> (S)-1-Pyrroline-5-carboxylate + NADPH + H+ (R01251, EC 1.5.1.2). Catalysed by pyrroline-5-carboxylate reductase: proC (SGLAU_19065).

[Arginine biosynthesis, ornithine => arginine (module M00844, complete in this genome)]
1) Carbamoyl phosphate + L-Ornithine => L-Citrulline. Carbamoyl phosphate + L-Ornithine <=> Orthophosphate + L-Citrulline (R01398, EC 2.1.3.3). Catalysed by ornithine carbamoyltransferase: argF (SGLAU_25595).
2) L-Citrulline + L-Aspartate => N-(L-Arginino)succinate. ATP + L-Citrulline + L-Aspartate <=> AMP + Diphosphate + N-(L-Arginino)succinate (R01954, EC 6.3.4.5). Catalysed by argininosuccinate synthase: argG (SGLAU_12050).
3) N-(L-Arginino)succinate => L-Arginine + Fumarate. N-(L-Arginino)succinate <=> Fumarate + L-Arginine (R01086, EC 4.3.2.1). Catalysed by argininosuccinate lyase: argH (SGLAU_06450).

[Cysteine biosynthesis, homocysteine + serine => cysteine (module M00338, complete in this genome)]
1) L-Serine + L-Homocysteine => L-Cystathionine. L-Serine + L-Homocysteine <=> L-Cystathionine + H2O (R01290, EC 4.2.1.22). Catalysed by cystathionine beta-synthase: cbs (SGLAU_14015).
2) L-Cystathionine => L-Cysteine. L-Cystathionine + H2O <=> L-Cysteine + Ammonia + 2-Oxobutanoate (R01001, EC 4.4.1.1). Catalysed by cystathionine gamma-lyase: cysA (SGLAU_16825).

[Methionine biosynthesis, aspartate => homoserine => methionine (module M00017, partly present)]
1) L-Aspartate => 4-Phospho-L-aspartate. Reaction R00480 (SGLAU_07125, ask), as in step 1 of module M00016.
2) 4-Phospho-L-aspartate => L-Aspartate 4-semialdehyde. Reaction R02291 (asd1, asd2, SGLAU_18315), as in step 2 of module M00016.
3) L-Aspartate 4-semialdehyde => L-Homoserine. Reaction R01773 (hom), as in step 3 of module M00018. Alternatively: Reaction R01775 (hom), as in step 3 of module M00018.
4) L-Homoserine => O-Succinyl-L-homoserine. Succinyl-CoA + L-Homoserine <=> CoA + O-Succinyl-L-homoserine (R01777, EC 2.3.1.46). Catalysed by homoserine O-acetyltransferase/O-succinyltransferase: metX (SGLAU_03540).
5) O-Succinyl-L-homoserine => L-Cystathionine. O-Succinyl-L-homoserine + L-Cysteine <=> L-Cystathionine + Succinate (R03260, EC 2.5.1.48). Catalysed by cystathionine gamma-synthase: metB (SGLAU_21330).
6) From the product of step 3: L-Homoserine => O-Phospho-L-homoserine. Reaction R01771 (thrB), as in step 4 of module M00018.
7) O-Phospho-L-homoserine => L-Cystathionine. Reaction R13363. No gene is listed for this step.
8) L-Cystathionine => L-Homocysteine. Reaction R01286. No gene is listed for this step.
9) L-Homocysteine => L-Methionine. 5-Methyltetrahydrofolate + L-Homocysteine <=> Tetrahydrofolate + L-Methionine (R00946, EC 2.1.1.13). Catalysed by 5-methyltetrahydrofolate--homocysteine methyltransferase: metH (SGLAU_06860).

[Shikimate pathway, phosphoenolpyruvate + erythrose-4P => chorismate (module M00022, partly present)]
1) Phosphoenolpyruvate + D-Erythrose 4-phosphate => 2-Dehydro-3-deoxy-D-arabino-heptonate 7-phosphate. Phosphoenolpyruvate + D-Erythrose 4-phosphate + H2O <=> 2-Dehydro-3-deoxy-D-arabino-heptonate 7-phosphate + Orthophosphate (R01826, EC 2.5.1.54). Catalysed by 3-deoxy-7-phosphoheptulonate synthase: aroH (SGLAU_09640), phzC (SGLAU_17210), SGLAU_25440.
2) 2-Dehydro-3-deoxy-D-arabino-heptonate 7-phosphate => 3-Dehydroquinate. 2-Dehydro-3-deoxy-D-arabino-heptonate 7-phosphate <=> 3-Dehydroquinate + Orthophosphate (R03083, EC 4.2.3.4). Catalysed by 3-dehydroquinate synthase: SGLAU_00210, aroB (SGLAU_06015).
3) 3-Dehydroquinate => 3-Dehydroshikimate. 3-Dehydroquinate <=> 3-Dehydroshikimate + H2O (R03084, EC 4.2.1.10). Catalysed by 3-dehydroquinate dehydratase II: aroQ (SGLAU_08830).
4) 3-Dehydroshikimate => Shikimate. Reaction R02413. No gene is listed for this step.
5) Shikimate => Shikimate 3-phosphate. ATP + Shikimate <=> ADP + Shikimate 3-phosphate (R02412, EC 2.7.1.71). Catalysed by shikimate kinase: aroK (SGLAU_06020).
6) Shikimate 3-phosphate => 5-O-(1-Carboxyvinyl)-3-phosphoshikimate. Phosphoenolpyruvate + Shikimate 3-phosphate <=> Orthophosphate + 5-O-(1-Carboxyvinyl)-3-phosphoshikimate (R03460, EC 2.5.1.19). Catalysed by 3-phosphoshikimate 1-carboxyvinyltransferase: SGLAU_12580, SGLAU_22410, SGLAU_25425.
7) 5-O-(1-Carboxyvinyl)-3-phosphoshikimate => Chorismate. 5-O-(1-Carboxyvinyl)-3-phosphoshikimate <=> Chorismate + Orthophosphate (R01714, EC 4.2.3.5). Catalysed by chorismate synthase: aroC1 (SGLAU_06025), aroC2 (SGLAU_17250), SGLAU_25420.

[Tryptophan biosynthesis, chorismate => tryptophan (module M00023, partly present)]
1) Chorismate => Anthranilate. Chorismate + Ammonia <=> Anthranilate + Pyruvate + H2O (R00985, EC 4.1.3.27). Catalysed by anthranilate synthase component I: trpE (SGLAU_09265). Alternatively: Chorismate + L-Glutamine <=> Anthranilate + Pyruvate + L-Glutamate (R00986, EC 4.1.3.27). Catalysed by anthranilate synthase component I: trpE.
2) Anthranilate => N-(5-Phospho-D-ribosyl)anthranilate. N-(5-Phospho-D-ribosyl)anthranilate + Diphosphate <=> Anthranilate + 5-Phospho-alpha-D-ribose 1-diphosphate (R01073, EC 2.4.2.18). Catalysed by anthranilate phosphoribosyltransferase: trpD (SGLAU_09780).
3) N-(5-Phospho-D-ribosyl)anthranilate <=> 1-(2-Carboxyphenylamino)-1-deoxy-D-ribulose 5-phosphate (R03509, EC 5.3.1.24). Catalysed by phosphoribosyl isomerase A: priA.
4) 1-(2-Carboxyphenylamino)-1-deoxy-D-ribulose 5-phosphate => Indoleglycerol phosphate. 1-(2-Carboxyphenylamino)-1-deoxy-D-ribulose 5-phosphate <=> Indoleglycerol phosphate + CO2 + H2O (R03508, EC 4.1.1.48). Catalysed by indole-3-glycerol phosphate synthase: trpC1 (SGLAU_09245).
5) Indoleglycerol phosphate => L-Tryptophan. L-Serine + Indoleglycerol phosphate <=> L-Tryptophan + D-Glyceraldehyde 3-phosphate + H2O (R02722, EC 4.2.1.20). Catalysed by tryptophan synthase alpha chain: trpA (SGLAU_09230); tryptophan synthase beta chain: trpB (SGLAU_09235).

[Phenylalanine biosynthesis, chorismate => phenylpyruvate => phenylalanine (module M00024, partly present)]
1) Chorismate <=> Prephenate (R01715, EC 5.4.99.5). Catalysed by chorismate mutase: SGLAU_09140; chorismate mutase: SGLAU_20555; chorismate mutase: SGLAU_07785, SGLAU_25435.
2) Prephenate => Phenylpyruvate. Prephenate <=> Phenylpyruvate + H2O + CO2 (R01373, EC 4.2.1.51). Catalysed by prephenate dehydratase: pheA (SGLAU_16590).
3) Phenylpyruvate => L-Phenylalanine. L-Phenylalanine + 2-Oxoglutarate <=> Phenylpyruvate + L-Glutamate (R00694, EC 2.6.1.1, 2.6.1.9). Catalysed by aspartate aminotransferase: SGLAU_04510, aspC (SGLAU_19980); histidinol-phosphate aminotransferase: SGLAU_08290, hisC, pat.

[Tyrosine biosynthesis, chorismate => HPP => tyrosine (module M00025, partly present)]
1) Chorismate => Prephenate. Reaction R01715 (SGLAU_09140, SGLAU_20555, SGLAU_07785, SGLAU_25435), as in step 1 of module M00024.
2) Prephenate => 3-(4-Hydroxyphenyl)pyruvate. Prephenate + NAD+ <=> 3-(4-Hydroxyphenyl)pyruvate + CO2 + NADH + H+ (R01728, EC 1.3.1.12). Catalysed by prephenate dehydrogenase: SGLAU_07780, SGLAU_25430.
3) 3-(4-Hydroxyphenyl)pyruvate => L-Tyrosine. L-Tyrosine + 2-Oxoglutarate <=> 3-(4-Hydroxyphenyl)pyruvate + L-Glutamate (R00734, EC 2.6.1.1, 2.6.1.9). Catalysed by aspartate aminotransferase: SGLAU_04510, aspC; histidinol-phosphate aminotransferase: SGLAU_08290, hisC, pat.

[Isoleucine biosynthesis, pyruvate => 2-oxobutanoate (module M00535, partly present)]
1) Pyruvate => (R)-2-Methylmalate. Reaction R07399. No gene is listed for this step.
2) (R)-2-Methylmalate => 2-Methylmaleate. (R)-2-Methylmalate <=> 2-Methylmaleate + H2O (R03896, EC 4.2.1.35). Catalysed by 3-isopropylmalate/(R)-2-methylmalate dehydratase large subunit: leuC (SGLAU_23910); 3-isopropylmalate/(R)-2-methylmalate dehydratase small subunit: leuD (SGLAU_23915).
3) 2-Methylmaleate => D-erythro-3-Methylmalate. 2-Methylmaleate + H2O <=> D-erythro-3-Methylmalate (R03898, EC 4.2.1.35). Catalysed by 3-isopropylmalate/(R)-2-methylmalate dehydratase large subunit: leuC; 3-isopropylmalate/(R)-2-methylmalate dehydratase small subunit: leuD.
4) D-erythro-3-Methylmalate => 2-Oxobutanoate. 2-Oxobutanoate + CO2 + NADH + H+ <=> D-erythro-3-Methylmalate + NAD+ (R00994, EC 1.1.1.85). Catalysed by 3-isopropylmalate dehydrogenase: leuB (SGLAU_23725).

[Formaldehyde assimilation, ribulose monophosphate pathway (module M00345, partly present)]
1) D-Ribulose 5-phosphate + Formaldehyde <=> D-arabino-Hex-3-ulose 6-phosphate. Reaction R05338. No gene is listed for this step.
2) D-arabino-Hex-3-ulose 6-phosphate <=> D-Fructose 6-phosphate. Reaction R05339. No gene is listed for this step.
3) D-Fructose 6-phosphate <=> D-Fructose 1,6-bisphosphate. ATP + D-Fructose 6-phosphate <=> ADP + D-Fructose 1,6-bisphosphate (R00756, EC 2.7.1.11). Catalysed by ATP-dependent phosphofructokinase / diphosphate-dependent phosphofructokinase: pfkA3 (SGLAU_04845), pfkA2 (SGLAU_23315).
4) D-Fructose 1,6-bisphosphate <=> D-Glyceraldehyde 3-phosphate. D-Fructose 1,6-bisphosphate <=> Glycerone phosphate + D-Glyceraldehyde 3-phosphate (R01068, EC 4.1.2.13). Catalysed by fructose-bisphosphate aldolase, class II: SGLAU_03795, fba (SGLAU_18175).

[Further reactions]
L-Threonine => 2-Oxobutanoate. L-Threonine <=> 2-Oxobutanoate + Ammonia (R00996, EC 4.3.1.19). Catalysed by threonine dehydratase: SGLAU_02675, SGLAU_21350.
L-Methionine => S-Adenosyl-L-methionine. Orthophosphate + Diphosphate + S-Adenosyl-L-methionine <=> ATP + L-Methionine + H2O (R00177, EC 2.5.1.6). Catalysed by S-adenosylmethionine synthetase: metK (SGLAU_05925).
L-Arginine => L-Ornithine + Urea. L-Arginine + H2O <=> L-Ornithine + Urea (R00551, EC 3.5.3.1). Catalysed by arginase: SGLAU_27330, SGLAU_30395.
L-2-Aminoadipate => LysW-gamma-L-alpha-aminoadipate. L-2-Aminoadipate + alpha-Aminoadipate carrier protein LysW + ATP <=> LysW-gamma-L-alpha-aminoadipate + ADP + Orthophosphate (R09775, EC 6.3.2.43). Catalysed by [lysine-biosynthesis-protein LysW]---L-2-aminoadipate ligase: SGLAU_17270.
L-Arogenate => L-Phenylalanine. L-Arogenate <=> L-Phenylalanine + H2O + CO2 (R00691, EC 4.2.1.51). Catalysed by prephenate dehydratase: pheA.
O-Acetyl-L-serine + Hydrogen sulfide => L-Cysteine. O-Acetyl-L-serine + Hydrogen sulfide <=> L-Cysteine + Acetate (R00897, EC 2.5.1.47). Catalysed by cysteine synthase: SGLAU_03730.
D-Ribose 5-phosphate => 5-Phospho-alpha-D-ribose 1-diphosphate. ATP + D-Ribose 5-phosphate <=> AMP + 5-Phospho-alpha-D-ribose 1-diphosphate (R01049, EC 2.7.6.1). Catalysed by ribose-phosphate pyrophosphokinase: prs (SGLAU_14235).
L-Aspartate 4-semialdehyde => L-2,4-Diaminobutanoate. L-Glutamate + L-Aspartate 4-semialdehyde <=> 2-Oxoglutarate + L-2,4-Diaminobutanoate (R06977, EC 2.6.1.76). Catalysed by diaminobutyrate-2-oxoglutarate transaminase: ectB (SGLAU_08330).
Pyruvate => Oxaloacetate. ATP + Pyruvate + HCO3- <=> ADP + Orthophosphate + Oxaloacetate (R00344, EC 6.4.1.1). Catalysed by pyruvate carboxylase: pyc-1 (SGLAU_29705).
3-Methyl-2-oxobutanoic acid => alpha-Isopropylmalate. alpha-Isopropylmalate + CoA <=> Acetyl-CoA + 3-Methyl-2-oxobutanoic acid + H2O (R01213, EC 2.3.3.13). Catalysed by 2-isopropylmalate synthase: leuA (SGLAU_11510), SGLAU_23760.
alpha-Isopropylmalate => (2R,3S)-3-Isopropylmalate. (2R,3S)-3-Isopropylmalate <=> alpha-Isopropylmalate (R10170, EC 4.2.1.33). Catalysed by 3-isopropylmalate/(R)-2-methylmalate dehydratase large subunit: leuC; 3-isopropylmalate/(R)-2-methylmalate dehydratase small subunit: leuD.
(2R,3S)-3-Isopropylmalate => 4-Methyl-2-oxopentanoate. (2R,3S)-3-Isopropylmalate + NAD+ <=> 4-Methyl-2-oxopentanoate + CO2 + NADH + H+ (R10052, EC 1.1.1.85). Catalysed by 3-isopropylmalate dehydrogenase: leuB.
L-Aspartate <=> Oxaloacetate. L-Aspartate + 2-Oxoglutarate <=> Oxaloacetate + L-Glutamate (R00355, EC 2.6.1.1). Catalysed by aspartate aminotransferase: SGLAU_04510, aspC.
L-Aspartate => L-Asparagine. ATP + L-Aspartate + L-Glutamine + H2O <=> AMP + Diphosphate + L-Asparagine + L-Glutamate (R00578, EC 6.3.5.4). Catalysed by asparagine synthase (glutamine-hydrolysing): SGLAU_00905, SGLAU_01620, asnB (SGLAU_04420), SGLAU_25370, SGLAU_31045.
L-Glutamate => L-Glutamine. ATP + L-Glutamate + Ammonia <=> ADP + Orthophosphate + L-Glutamine (R00253, EC 6.3.1.2). Catalysed by glutamine synthetase: SGLAU_06650, glnA1 (SGLAU_10040), glnII (SGLAU_10080), glnA2 (SGLAU_10185).
L-Glutamine => L-Glutamate. 2 L-Glutamate + NADP+ <=> L-Glutamine + 2-Oxoglutarate + NADPH + H+ (R00114, EC 1.4.1.13). Catalysed by glutamate synthase (NADPH) large chain: gltB (SGLAU_09180); glutamate synthase (NADPH) small chain: gltD1 (SGLAU_08925), gltD2 (SGLAU_09175).
L-Threonine <=> Glycine. L-Threonine <=> Glycine + Acetaldehyde (R00751, EC 4.1.2.48). Catalysed by threonine aldolase: ltaE (SGLAU_03960).
Glycine <=> L-Serine. 5,10-Methylenetetrahydrofolate + Glycine + H2O <=> Tetrahydrofolate + L-Serine (R00945, EC 2.1.2.1). Catalysed by glycine hydroxymethyltransferase: glyA1 (SGLAU_20810), glyA2 (SGLAU_23010), glyA3 (SGLAU_23475).
L-Serine => Pyruvate. L-Serine <=> Pyruvate + Ammonia (R00220, EC 4.3.1.17, 4.3.1.19). Catalysed by L-serine dehydratase: sdaA (SGLAU_23470); threonine dehydratase: SGLAU_02675, SGLAU_21350.
2-Oxoglutarate <=> L-Glutamate. L-Alanine + 2-Oxoglutarate <=> Pyruvate + L-Glutamate (R00258, EC 2.6.1.2). Catalysed by alanine-synthesizing transaminase: alaA (SGLAU_21435), SGLAU_26765.
(S)-1-Pyrroline-5-carboxylate => L-Proline. L-Proline + NAD+ <=> (S)-1-Pyrroline-5-carboxylate + NADH + H+ (R01248, EC 1.5.1.2). Catalysed by pyrroline-5-carboxylate reductase: proC.
O-Phospho-L-serine => L-Cysteine. O-Phospho-L-serine + Hydrogen sulfide <=> L-Cysteine + Orthophosphate (R07274, EC 2.5.1.47). Catalysed by cysteine synthase: SGLAU_03730.
L-Histidinol => L-Histidine. L-Histidinol + 2 NAD+ + H2O <=> L-Histidine + 2 NADH + 2 H+ (R01158, EC 1.1.1.23). Catalysed by histidinol dehydrogenase: hisD.
L-Leucine <=> 4-Methyl-2-oxopentanoate. L-Leucine + 2-Oxoglutarate <=> 4-Methyl-2-oxopentanoate + L-Glutamate (R01090, EC 2.6.1.42). Catalysed by branched-chain amino acid aminotransferase: SGLAU_06285, ilvE.

[Modules complete in this genome]
Valine/isoleucine biosynthesis, pyruvate => valine / 2-oxobutanoate => isoleucine (M00019)
Serine biosynthesis, glycerate-3P => serine (M00020)
Histidine biosynthesis, PRPP => histidine (M00026)
Ornithine biosynthesis, glutamate => ornithine (M00028)
Ectoine biosynthesis, aspartate => ectoine (M00033)
Cysteine biosynthesis, homocysteine + serine => cysteine (M00338)
Citrate cycle, first carbon oxidation, oxaloacetate => 2-oxoglutarate (M00010)
Glycolysis, core module involving three-carbon compounds (M00002)
PRPP biosynthesis, ribose-5P => PRPP (M00005)
Pentose phosphate pathway, non-oxidative phase, fructose-6P => ribose-5P (M00007)
Proline biosynthesis, glutamate => proline (M00015)
Lysine biosynthesis, succinyl-DAP pathway, aspartate => lysine (M00016)
Threonine biosynthesis, aspartate => homoserine => threonine (M00018)
Isoleucine biosynthesis, threonine => 2-oxobutanoate => isoleucine (M00570)
Leucine biosynthesis, 2-oxoisovalerate => 2-oxoisocaproate (M00432)
Arginine biosynthesis, ornithine => arginine (M00844)
